Glucosinolate biosynthesis in an organism or community that the file does not name
Subsystem of HOT1A3_2OrMore_gapfill_model_SEED_model (wosnat/HOT1A3-model), a genome-scale metabolic model of an organism or community that the file does not name. It holds 8 reactions and 2 genes.
The model file names no subsystems; reactions are grouped by the subsystem or pathway that their identifiers have in BiGG, VMH, KEGG or MetaCyc, so a group may be only a fragment of its pathway.

1. homomethionine:2-oxo-acid aminotransferase, EC 2.6.1.-
   H+ + L-Amino acid + 2-Oxo-5-methylthiopentanoic acid ⇌ 2-Oxo acid + Homomethionine  (cytosol_0)
   Genes: ACZ81_RS01625

2. dihomomethionine:2-oxo-acid aminotransferase, EC 2.6.1.-
   H+ + L-Amino acid + 2-Oxo-6-methylthiohexanoic acid ⇌ 2-Oxo acid + Dihomomethionine  (cytosol_0)
   Genes: ACZ81_RS01625

3. 2-(3'-methylthio)propylmalate hydroxymutase, EC 5.4.4.-
   2-(3'-Methylthio)propylmalate ⇌ 3-(3'-Methylthio)propylmalate  (cytosol_0)
   Genes: ACZ81_RS04555

4. 2-(2'-methylthio)ethylmalate hydroxymutase, EC 5.4.4.-
   2-(2'-Methylthio)ethylmalate ⇌ 3-(2'-Methylthio)ethylmalate  (cytosol_0)
   Genes: ACZ81_RS04555

5. 2-(3'-methylthio)heptylmalate hydroxymutase, EC 5.4.4.-
   2-(7'-Methylthio)heptylmalate ⇌ 3-(7'-Methylthio)heptylmalate  (cytosol_0)
   Genes: ACZ81_RS04555

6. 2-(3'-methylthio)butylmalate hydroxymutase, EC 5.4.4.-
   2-(4'-Methylthio)butylmalate ⇌ 3-(4'-Methylthio)butylmalate  (cytosol_0)
   Genes: ACZ81_RS04555

7. 2-(3'-methylthio)pentylmalate hydroxymutase, EC 5.4.4.-
   2-(5'-Methylthio)pentylmalate ⇌ 3-(5'-Methylthio)pentylmalate  (cytosol_0)
   Genes: ACZ81_RS04555

8. 2-(3'-methylthio)hexylmalate hydroxymutase, EC 5.4.4.-
   2-(6'-Methylthio)hexylmalate ⇌ 3-(6'-Methylthio)hexylmalate  (cytosol_0)
   Genes: ACZ81_RS04555